One subsystem of AGORA2 Lactobacillus ruminis ATCC 27782, a genome-scale metabolic model of Lactobacillus ruminis ATCC 27782, version 2.01: 60 reactions and 31 genes.
Reactions are grouped by the subsystem they have in other AGORA2 strains.

reaction | equation | compartment | EC | gene rule | PMID
Adenylate Kinase | AMP + ATP <=> 2 ADP | cytoplasm | 2.7.4.3 | 1069534.5.332_17.peg | -
Adentylate Kinase (GTP) | AMP + GTP <=> ADP + GDP | cytoplasm | 2.7.4.10, 2.7.4.4 | 1069534.5.332_17.peg | -
Adenylate Cyclase | ATP => 3,5-cyclic AMP(1-) + Diphosphate | cytoplasm | 4.6.1.1 | LRC_RS09980 or LRC_RS09980 | -
Adenosine Kinase | Adenosine + ATP => ADP + AMP + H+ | cytoplasm | 2.7.1.20, 2.7.1.74 | coaE [LRC_RS05710] or coaE [WP_014073549.1] | -
ADPribose Diphosphatase | ADPribose + H2O => AMP + 2 H+ + alpha-D-Ribose 5-phosphate | cytoplasm | 3.6.1.13 | LRC_RS06680 or LRC_RS06680 [WP_014073712.1] or LRC_RS00360 [WP_014072687.1] | -
3, 5-Bisphosphate Nucleotidase | H2O + adenosine 3,5-bismonophosphate(4-) => AMP + phosphate | cytoplasm | 3.1.3.7, 3.1.3.97 | - | -
CTP Synthase (NH3) | ATP + Ammonium + UTP => ADP + CTP + 2 H+ + phosphate | cytoplasm | 6.3.4.2 | LRC_RS02455 [WP_014073009.1] or LRC_RS02455 | -
adenylate kinase (CTP) | AMP + CTP <=> ADP + CDP | cytoplasm | - | 1069534.5.332_17.peg | -
Cytidylate Kinase (CMP) | ATP + CMP <=> ADP + CDP | cytoplasm | 2.7.4.14, 2.7.4.25 | cmk [WP_014073630.1] or cmk [LRC_RS06210] | -
Nucleoside-Diphosphate Kinase (ATP:CDP) | ATP + CDP <=> ADP + CTP | cytoplasm | 2.7.4.6 | LRC_RS00350 [WP_014072685.1] | -
ribonucleoside-triphosphate reductase (CTP) | CTP + Reduced thioredoxin => dCTP + H2O + Oxidized thioredoxin | cytoplasm | 1.17.4.2 | nrdD [LRC_RS04155] | -
adenylate kinase (dCTP) | AMP + dCTP <=> ADP + dCDP | cytoplasm | - | 1069534.5.332_17.peg | -
Cytidylate Kinase (dCMP) | ATP + dCMP <=> ADP + dCDP | cytoplasm | 2.7.4.13, 2.7.4.14, 2.7.4.25 | cmk [WP_014073630.1] or cmk [LRC_RS06210] | -
Nucleoside-Diphosphate Kinase (ATP:dCDP) | ATP + dCDP <=> ADP + dCTP | cytoplasm | 2.7.4.6 | LRC_RS00350 [WP_014072685.1] | -
Ribonucleoside-Diphosphate Reductase (CDP) | CDP + Reduced thioredoxin => dCDP + H2O + Oxidized thioredoxin | cytoplasm | 1.17.4.1 | nrdE [LRC_RS08065] and nrdI [LRC_RS08070] and nrdF [LRC_RS08060] | -
ATPcytidine 5-Phosphotransferase | ATP + Cytidine => ADP + CMP + H+ | cytoplasm | 2.7.1.213, 2.7.1.48 | udk [LRC_RS06160] or udk [WP_014073624.1] | -
cytidine kinase (GTP) | Cytidine + GTP => CMP + GDP + H+ | cytoplasm | 2.7.1.213, 2.7.1.48 | udk [LRC_RS06160] or udk [WP_014073624.1] | -
UTPcytidine 5-phosphotransferase | Cytidine + UTP => CMP + H+ + UDP | cytoplasm | 2.7.1.48 | udk [LRC_RS06160] or udk [WP_014073624.1] | -
Deoxyadenosine Kinase | ATP + 2-deoxyadenosine => ADP + dAMP(2-) + H+ | cytoplasm | 2.7.1.145, 2.7.1.74, 2.7.1.76 | (LRC_RS00290 or LRC_RS05980 or LRC_RS05980 [WP_014073593.1] or LRC_RS00290 [WP_014072675.1]) and (LRC_RS00290 or LRC_RS05980) | -
ATP:AMP Phosphotransferase Ec:2.7.4.11 | ATP + dAMP(2-) <=> ADP + dADP | cytoplasm | 2.7.4.11 | LRC_RS01575 or LRC_RS01575 [WP_014072869.1] | -
adenylate kinase (dATP) | AMP + dATP <=> ADP + dADP | cytoplasm | - | 1069534.5.332_17.peg | -
guanylate kinase (GMPdATP) | dATP + GMP <=> dADP + GDP | cytoplasm | 2.7.4.8 | LRC_RS00955 [WP_014072791.1] or gmk [WP_014073665.1] or gmk [LRC_RS06400] or LRC_RS00955 | -
Nucleoside-Diphosphate Kinase (ATP:dADP) | ATP + dADP <=> ADP + dATP | cytoplasm | 2.7.4.6 | LRC_RS00350 [WP_014072685.1] | -
Deoxyuridine Kinase (ATP:Deoxyuridine) | ATP + Deoxyuridine => ADP + dUMP + H+ | cytoplasm | 2.7.1.145, 2.7.1.21 | LRC_RS07115 [WP_039121705.1] or LRC_RS07115 | -
Thymidylate Synthase | dUMP + 5,10-Methylenetetrahydrofolate => 7,8-Dihydrofolate + dTMP | cytoplasm | 2.1.1.45 | 1069534.5.1054_20.peg | -
DTMP Kinase | ATP + dTMP => ADP + dTDP | cytoplasm | 2.7.4.12, 2.7.4.13, 2.7.4.9 | tmk [LRC_RS03160] or tmk [WP_014073123.1] | -
adenylate kinase (dTTP) | AMP + dTTP <=> ADP + dTDP | cytoplasm | - | 1069534.5.332_17.peg | -
Nucleoside-Diphosphate Kinase (ATP:dTDP) | ATP + dTDP <=> ADP + dTTP | cytoplasm | 2.7.4.6 | LRC_RS00350 [WP_014072685.1] | -
ATP:dUMP Phosphotransferase | ATP + dUMP <=> ADP + dUDP | cytoplasm | 3.2.1.18 | gmk [WP_014073665.1] or LRC_RS00955 [WP_014072791.1] or gmk [LRC_RS06400] or LRC_RS00955 or tmk [WP_014073123.1] | -
adenylate kinase (dUTP) | AMP + dUTP <=> ADP + dUDP | cytoplasm | - | 1069534.5.332_17.peg | -
Nucleoside-Diphosphate Kinase (ATP:dUDP) | ATP + dUDP <=> ADP + dUTP | cytoplasm | 2.7.4.6 | LRC_RS00350 [WP_014072685.1] | -
Guanosine ribohydrolase | Guanosine + H2O => Guanine + D-ribose | cytoplasm | 3.2.2.1 | LRC_RS06140 or rihC [LRC_RS01400] or LRC_RS09865 | -
Inosine hydrolase | H2O + Inosine => Hypoxanthine + D-ribose | cytoplasm | 3.2.2.8 | LRC_RS09865 or rihC [LRC_RS01400] or LRC_RS06140 or mutM [WP_014073550.1] | -
Nucleoside-Diphosphate Kinase (ATP:GDP) | ATP + GDP <=> ADP + GTP | cytoplasm | 2.7.4.6 | LRC_RS00350 [WP_014072685.1] | -
Nucleoside-Diphosphate Kinase (ATP:DIDP) | ATP + dIDP <=> ADP + dITP(4-) | cytoplasm | 2.7.4.6 | LRC_RS00350 [WP_014072685.1] | -
ATP:nucleoside-phosphate phosphotransferase | ATP + Nucleoside phosphate <=> ADP + Nucleoside diphosphate | cytoplasm | - | gmk [LRC_RS06400] or LRC_RS00955 or LRC_RS00955 [WP_014072791.1] or gmk [WP_014073665.1] | -
Ribonucleoside-Diphosphate Reductase (ADP) | ADP + Reduced thioredoxin => dADP + H2O + Oxidized thioredoxin | cytoplasm | 1.17.4.1 | nrdF [LRC_RS08060] and nrdI [LRC_RS08070] and nrdE [LRC_RS08065] | -
Ribonucleoside-Diphosphate Reductase (GDP) | GDP + Reduced thioredoxin => dGDP + H2O + Oxidized thioredoxin | cytoplasm | 1.17.4.1 | nrdF [LRC_RS08060] and nrdE [LRC_RS08065] and nrdI [LRC_RS08070] | -
adenylate kinase (dGTP) | AMP + dGTP <=> ADP + dGDP | cytoplasm | - | 1069534.5.332_17.peg | -
Deoxyguanylate Kinase (dGMP:ATP) | ATP + dGMP <=> ADP + dGDP | cytoplasm | 2.7.4.12, 2.7.4.13, 2.7.4.8 | gmk [LRC_RS06400] or LRC_RS00955 or gmk [WP_014073665.1] or LRC_RS00955 [WP_014072791.1] or gmk [WP_014073665.1] or LRC_RS00955 [WP_014072791.1] or LRC_RS00955 or gmk [LRC_RS06400] | -
Nucleoside-Diphosphate Kinase (ATP:dGDP) | ATP + dGDP <=> ADP + dGTP | cytoplasm | 2.7.4.6 | LRC_RS00350 [WP_014072685.1] | -
Nucleoside triphosphate tripolyhydrolase | dGTP + H2O => Deoxyguanosine + triphosphate(5-) | cytoplasm | 3.1.5.1 | LRC_RS02575 | -
ATP:Deoxyguanosine 5-Phosphotransferase | ATP + Deoxyguanosine => ADP + dGMP + H+ | cytoplasm | 2.7.1.113 | ((LRC_RS05980 or LRC_RS00290) and (LRC_RS05980 or LRC_RS00290 or LRC_RS00290 [WP_014072675.1] or LRC_RS05980 [WP_014073593.1])) or LRC_RS00290 [WP_014072675.1] or LRC_RS05980 [WP_014073593.1] or LRC_RS05980 or LRC_RS00290 | -
adenylate kinase (Inorganic triphosphate) | AMP + triphosphate(5-) <=> ADP + Diphosphate | cytoplasm | 2.7.4.3 | LRC_RS01575 or LRC_RS01575 [WP_014072869.1] | -
Ribonucleoside-Diphosphate Reductase (UDP) | Reduced thioredoxin + UDP => dUDP + H2O + Oxidized thioredoxin | cytoplasm | 1.17.4.1 | nrdE [LRC_RS08065] and nrdI [LRC_RS08070] and nrdF [LRC_RS08060] | -
ribonucleoside-triphosphate reductase (ATP) | ATP + Reduced thioredoxin => dATP + H2O + Oxidized thioredoxin | cytoplasm | 1.17.4.2 | nrdD [LRC_RS04155] | -
ribonucleoside-triphosphate reductase (GTP) | GTP + Reduced thioredoxin => dGTP + H2O + Oxidized thioredoxin | cytoplasm | 1.17.4.2 | nrdD [LRC_RS04155] | -
ribonucleoside-triphosphate reductase (UTP) | Reduced thioredoxin + UTP => dUTP + H2O + Oxidized thioredoxin | cytoplasm | 1.17.4.2 | nrdD [LRC_RS04155] | -
Thymidine Kinase (ATP:Thymidine) | ATP + Thymidine => ADP + dTMP + H+ | cytoplasm | 2.7.1.145, 2.7.1.21 | LRC_RS07115 [WP_039121705.1] or LRC_RS07115 | -
UMP Kinase | ATP + UMP <=> ADP + UDP | cytoplasm | 2.7.4.14, 2.7.4.22, 2.7.4.4 | LRC_RS01575 [WP_014072869.1] or LRC_RS01575 or LRC_RS00955 [WP_014072791.1] or gmk [WP_014073665.1] or gmk [LRC_RS06400] or LRC_RS00955 | -
Uridine triphosphate:AMP phosphotransferase | AMP + UTP <=> ADP + UDP | cytoplasm | 2.7.4.10 | 1069534.5.332_17.peg | -
Guanosine Aminohydrolase | Guanosine + H2O + H+ <=> Ammonium + xanthosine | cytoplasm | 3.5.4.15 | hisI [LRC_RS03565] or hisI [WP_003692638.1] | -
Xanthosine hydrolase | H2O + xanthosine => D-ribose + Xanthine | cytoplasm | 3.2.2.8 | LRC_RS09865 or rihC [LRC_RS01400] or LRC_RS06140 | -
Adenylosuccinate Synthase | L-aspartate + GTP + IMP => N6-(1,2-Dicarboxyethyl)-AMP + GDP + 2 H+ + phosphate | cytoplasm | 6.3.4.4 | 1069534.5.37.peg | -
ITPcytidine 5-phosphotransferase | Cytidine + ITP(3-) => CMP + H+ + IDP(3-) | cytoplasm | 2.7.4.14 | cmk [LRC_RS06210] or cmk [WP_014073630.1] | -
Nucleoside-Diphosphate Kinase (ATP:IDP) | ATP + IDP(3-) <=> ADP + ITP(3-) | cytoplasm | 2.7.4.6 | LRC_RS00350 [WP_014072685.1] | -
Guanylate Kinase (GMP:ATP) | ATP + GMP <=> ADP + GDP | cytoplasm | 2.7.4.8 | LRC_RS00955 [WP_014072791.1] or gmk [WP_014073665.1] or LRC_RS00955 or gmk [LRC_RS06400] or gmk [LRC_RS06400] or LRC_RS00955 or gmk [WP_014073665.1] or LRC_RS00955 [WP_014072791.1] | -
GMP Reductase | GMP + 2 H+ + NADPH => IMP + NADP+ + Ammonium | cytoplasm | 1.7.1.7 | 1069534.5.858.peg | -
IMP Dehydrogenase | H2O + IMP + NAD+ => H+ + NADH + Xanthosine 5-phosphate | cytoplasm | 1.1.1.205 | 1069534.5.1942_19.peg | -
GMP Synthase | ATP + L-glutamine + H2O + Xanthosine 5-phosphate => AMP + L-glutamate + GMP + 2 H+ + Diphosphate | cytoplasm | 6.3.5.2 | 1069534.5.1744_17.peg | -

Genes: 1069534.5.332_17.peg, LRC_RS01575, LRC_RS09980, coaE, LRC_RS06680, LRC_RS00360, 1069534.5.37.peg, LRC_RS02455, udk, cmk, LRC_RS00290, LRC_RS05980, gmk, LRC_RS00955, tmk, LRC_RS07115, 1069534.5.858.peg, 1069534.5.1744_17.peg, LRC_RS06140, rihC, LRC_RS09865, 1069534.5.1942_19.peg, mutM, LRC_RS00350, LRC_RS02575, nrdF, nrdI, nrdE, nrdD, 1069534.5.1054_20.peg, hisI

Subsystem: Nucleotide interconversion